Aminosugar metabolism in Bifidobacterium adolescentis ATCC 15703
Subsystem of Bifidobacterium adolescentis ATCC 15703 (Anna-cell/mimeco), a genome-scale metabolic model of Bifidobacterium adolescentis ATCC 15703. It holds 13 reactions and 10 genes.

- N-acetyl-D-galactosamine + ATP => N-Acetyl-D-galactosamine 6-phosphate + ADP + H+ in the cytosol. N-acetylgalactosamine kinase (6-phosphate) (EC 2.7.1.157), no gene assigned.
- N,N-diacetylchitobiose + H2O <=> 2 N-acetyl-D-glucosamine in the cytosol. Hexosaminidase (EC 3.2.1.52), encoded by 367928.17.peg.687. MetaNetX MNXR5635.
- N-acetyl-D-glucosamine + ATP => N-acetyl-D-glucosamine 6-phosphate(2-) + ADP + H+ in the cytosol. N-Acetylglucosamine Kinase (EC 2.7.1.59), no gene assigned. Rhea 17420; KEGG R01201; MetaNetX MNXR95249.
- N-acetyl-D-glucosamine 6-phosphate(2-) + H2O => Acetate + D-Glucosamine 6-phosphate in the cytosol. N-Acetylglucosamine-6-Phosphate Deacetylase (EC 3.5.1.25), encoded by 367928.17.peg.1726. Rhea 22939; KEGG R02059; MetaNetX MNXR95528.
- D-Glucosamine 6-phosphate + H2O => D-Fructose 6-phosphate + Ammonium in the cytosol. Glucosamine-6-Phosphate Deaminase (EC 3.5.99.6), no gene assigned. Rhea 12175; KEGG R00765; MetaNetX MNXR99905.
- D-Fructose 6-phosphate + L-glutamine => D-Glucosamine 6-phosphate + L-glutamate in the cytosol. Glutamine-Fructose-6-Phosphate Transaminase (EC 2.6.1.16), encoded by 367928.6.509.peg. MetaNetX MNXR100107.
- N-acetyl-D-mannosamine + ATP => N-acetyl-D-mannosamine 6-phosphate(2-) + ADP + H+ in the cytosol. N-Acetyl-D-Mannosamine Kinase (EC 2.7.1.60), encoded by 367928.17.peg.466. Rhea 25256; KEGG R02705; MetaNetX MNXR95805.
- N-Acetyl-D-glucosamine 1-phosphate + H+ + UTP => Diphosphate + UDP-N-acetyl-alpha-D-glucosamine(2-) in the cytosol. UDP-N-Acetylglucosamine Diphosphorylase (EC 2.7.7.23), encoded by 367928.6.945_5_4.peg. MetaNetX MNXR105033.
- UDP-N-acetyl-alpha-D-glucosamine(2-) <=> UDP-N-acetyl-D-mannosamine in the cytosol. UDP-N-acetylglucosamine 2-epimerase (EC 5.1.3.14), no gene assigned. MetaNetX MNXR55976.
- UDP-N-acetyl-D-mannosamine + Undecaprenyl diphospho N-acetyl-glucosamine <=> N-Acetyl-beta-D-mannosaminyl-1,4-N-acetyl-D- glucosaminyldiphosphoundecaprenol + H+ + UDP in the cytosol. beta-1,4-N-acetylmannosaminyltransferase (EC 2.4.1.187), no gene assigned. MetaNetX MNXR71097.
- UDP-N-acetyl-alpha-D-glucosamine(2-) <=> UDP-N-acetyl-D-galactosamine(2-) in the cytosol. UDP-N-Acetylglucosamine 4-Epimerase (EC 5.1.3.7), encoded by 367928.17.peg.419 or 367928.17.peg.421 or 367928.17.peg.1613. MetaNetX MNXR55978.
- Phosphoenolpyruvate + UDP-N-acetyl-alpha-D-glucosamine(2-) <=> phosphate + UDP-N-acetyl-3-O-(1-carboxyvinyl)-D-glucosamine in the cytosol. UDP-N-acetylglucosamine 1-carboxyvinyltransferase (EC 2.5.1.7), encoded by 367928.17.peg.201. MetaNetX MNXR55980.
- UDP-D-galactose(2-) => UDP-D-galacto-1,4-furanose in the cytosol. UDPgalactopyranose mutase (EC 5.4.99.9), encoded by 367928.17.peg.174. MetaNetX MNXR55999.

Genes: 367928.17.peg.1726, 367928.17.peg.687, 367928.17.peg.466, 367928.6.509.peg, 367928.17.peg.419, 367928.17.peg.421, 367928.17.peg.1613, 367928.17.peg.201, 367928.6.945_5_4.peg, 367928.17.peg.174